Glycerophospholipid metabolism in Campylobacter curvus 525 92 (part 1 of 2)
Subsystem of AGORA2 Campylobacter curvus 525 92, a genome-scale metabolic model of Campylobacter curvus 525 92, version 2.01. It holds 168 reactions and 15 genes.

- S-Adenosyl-L-homocysteine + H2O → Adenine + S-Ribosyl-L-homocysteine in the cytosol. S-adenosylhomocysteine nucleosidase (EC 3.2.2.9), no gene assigned.
- 14-methyl-hexa-decanoyl-ACP + CoA ⇌ acyl carrier protein + fa12coa,Anteiso-C17:0 CoA Anteisoheptadecanoyl-CoA in the cytosol. 14-methyl-hexa-decanoyl-ACP[acyl-carrier-protein] transferase (EC 2.3.1.180), encoded by 360105.10.peg.1589.
- 2-methylbutanoyl-CoA(4-) + acyl carrier protein ⇌ 2-methylbutanoyl-ACP,2-methylbutyryl-ACP + CoA in the cytosol. 2-methylbutanoyl-CoA[acyl-carrier-protein] transferase (EC 2.3.1.180), encoded by 360105.10.peg.1589.
- 12-methyl-tetra-decanoyl-ACP + CoA ⇌ acyl carrier protein + fa4coa,Anteiso-C15:0 CoA Anteisopentadecanoyl-CoA in the cytosol. 12-methyl-tetra-decanoyl-ACP[acyl-carrier-protein] transferase (EC 2.3.1.180), encoded by 360105.10.peg.1589.
- acyl carrier protein + isobutyryl-CoA(4-) ⇌ 2-methylpropionyl-ACP,isobutyryl-ACP + CoA in the cytosol. 2-methylpropionyl-CoA[acyl-carrier-protein] transferase (EC 2.3.1.180), encoded by 360105.10.peg.1589.
- 14-methyl-pentadecanoyl-ACP + CoA ⇌ acyl carrier protein + fa6coa,Iso-C16:0 CoA Isohexadecanoyl-CoA in the cytosol. 14-methyl-pentadecanoyl-ACP[acyl-carrier-protein] transferase (EC 2.3.1.180), encoded by 360105.10.peg.1589.
- 15-methyl-hexa-decanoyl-ACP + CoA ⇌ acyl carrier protein + fa11coa, Iso-C17:0 CoA Isoheptadecanoyl-CoA in the cytosol. 15-methyl-hexa-decanoyl-ACP[acyl-carrier-protein] transferase (EC 2.3.1.180), encoded by 360105.10.peg.1589.
- 13-methyl-tetra-decanoyl-ACP + CoA ⇌ acyl carrier protein + fa3coa,Iso-C15:0 CoA Isopentadecanoyl-CoA in the cytosol. 13-methyl-tetra-decanoyl-ACP[acyl-carrier-protein] transferase (EC 2.3.1.180), encoded by 360105.10.peg.1589.
- 12-methyl-tridecanoyl-ACP + CoA ⇌ acyl carrier protein + fa1coa,Iso-C14:0 CoA Isotetradecanoyl-CoA in the cytosol. 12-methyl-tridecanoyl-ACP[acyl-carrier-protein] transferase (EC 2.3.1.180), encoded by 360105.10.peg.1589.
- acyl carrier protein + Isovaleryl-CoA ⇌ 3-methylbutanoyl-ACP,isovaleryl-ACP + CoA in the cytosol. 3-methylbutanoyl-CoA[acyl-carrier-protein] transferase (EC 2.3.1.180), encoded by 360105.10.peg.1589.
- CoA + Palmitoyl-ACP (n-C16:0ACP) ⇌ acyl carrier protein + Palmitoyl-CoA (n-C16:0CoA) in the cytosol. hexadecanoyl-ACP[acyl-carrier-protein] transferase (EC 2.3.1.180), encoded by 360105.10.peg.1589.
- CoA + Octadecanoyl-ACP (n-C18:0ACP) ⇌ acyl carrier protein + Stearoyl-CoA (n-C18:0CoA) in the cytosol. stearyl-ACP[acyl-carrier-protein] transferase (EC 2.3.1.180), encoded by 360105.10.peg.1589.
- CoA + Myristoyl-ACP (n-C14:0ACP) ⇌ acyl carrier protein + Tetradecanoyl-CoA (n-C14:0CoA) in the cytosol. tetradecanoyl-ACP[acyl-carrier-protein] transferase (EC 2.3.1.180), encoded by 360105.10.peg.1589.
- 1-tetradecanoyl-sn-glycerol 3-phosphate + Tetradecanoyl-CoA (n-C14:0CoA) → CoA + 1,2-ditetradecanoyl-sn-glycerol 3-phosphate in the cytosol. myristoyl-1-acylglycerol-3-phosphate O-acyltransferase (EC 2.3.1.51), encoded by 360105.10.peg.471 or 360105.10.peg.1067.
- CTP + H+ + 1,2-ditetradecanoyl-sn-glycerol 3-phosphate → CDP-1,2-ditetradecanoylglycerol + Diphosphate in the cytosol. CDP-diacylglycerol synthetase (n-C14:0) (EC 2.7.7.41), encoded by 360105.10.peg.1799 or 360105.10.peg.472.
- CDP-1,2-ditetradecanoylglycerol + Glycerol 3-phosphate → CMP + H+ + Phosphatidylglycerophosphate (ditetradecanoyl, n-C14:0) in the cytosol. Phosphatidylglycerol synthase (n-C14:0) (EC 2.7.8.5), encoded by 360105.10.peg.953 or 360105.10.peg.470.
- H2O + Phosphatidylglycerophosphate (ditetradecanoyl, n-C14:0) → Phosphatidylglycerol (ditetradecanoyl, n-C14:0) + phosphate in the cytosol. phosphatidylglycerol phosphate phosphatase (n-C14:0) (EC 3.1.3.27), encoded by 360105.10.peg.1408.
- H2O + Phosphatidylglycerol (ditetradecanoyl, n-C14:0) → 2-Acyl-sn-glycero-3-phosphoglycerol (n-C14:0) + H+ + tetradecanoate (n-C14:0) in the cytosol. Phospholipase A1 (phosphatidylglycerol, n-C14:0) (EC 3.1.1.32), encoded by 360105.10.peg.1814.
- H2O + Phosphatidylglycerol (ditetradecanoyl, n-C14:0) → 1-Acyl-sn-glycero-3-phosphoglycerol (n-C14:0) + H+ + tetradecanoate (n-C14:0) in the cytosol. Phospholipase A2 (phosphatidylglycerol, n-C14:0) (EC 3.1.1.4), encoded by 360105.10.peg.1814.
- CDP-1,2-ditetradecanoylglycerol + L-serine → CMP + H+ + phosphatidylserine (ditetradecanoyl, n-C14:0) in the cytosol. Phosphatidylserine syntase (n-C14:0) (EC 2.7.8.8), encoded by 360105.10.peg.453.
- H+ + phosphatidylserine (ditetradecanoyl, n-C14:0) → CO2 + phosphatidylethanolamine (ditetradecanoyl, n-C14:0) in the cytosol. Phosphatidylserine decarboxylase (n-C14:0) (EC 4.1.1.65), encoded by 360105.10.peg.672.
- H2O + phosphatidylethanolamine (ditetradecanoyl, n-C14:0) → 2-Acyl-sn-glycero-3-phosphoethanolamine (n-C14:0) + H+ + tetradecanoate (n-C14:0) in the cytosol. Phospholipase A1 (phosphatidylethanolamine, n-C14:0) (EC 3.1.1.32), encoded by 360105.10.peg.1814.
- H2O + phosphatidylethanolamine (ditetradecanoyl, n-C14:0) → 1-Acyl-sn-glycero-3-phosphoethanolamine (n-C14:0) + H+ + tetradecanoate (n-C14:0) in the cytosol. Phospholipase A2 (phosphatidylethanolamine, n-C14:0) (EC 3.1.1.4), encoded by 360105.10.peg.1814.
- H2O + 1,2-ditetradecanoyl-sn-glycerol 3-phosphate → 2-tetradecanoyl-sn-glycerol 3-phosphate + tetradecanoate (n-C14:0) in the cytosol. Phospholipase A1 (phosphatidate, n-C14:0) (EC 3.1.1.32), encoded by 360105.10.peg.1814.
- H2O + 1,2-ditetradecanoyl-sn-glycerol 3-phosphate → 1-tetradecanoyl-sn-glycerol 3-phosphate + H+ + tetradecanoate (n-C14:0) in the cytosol. Phospholipase A2 (phosphatidate, n-C14:0) (EC 3.1.1.4), encoded by 360105.10.peg.1814.
- 1-tetradecanoyl-sn-glycerol 3-phosphate + Myristoyl-ACP (n-C14:0ACP) → acyl carrier protein + 1,2-ditetradecanoyl-sn-glycerol 3-phosphate in the cytosol. 1-tetradecanoyl-sn-glycerol 3-phosphate O-acyltransferase (n-C14:0) (EC 2.3.1.51), encoded by 360105.10.peg.471 or 360105.10.peg.1067.
- 1-octadecanoyl-sn-glycerol 3-phosphate + Stearoyl-CoA (n-C18:0CoA) → CoA + 1,2-dioctadecanoyl-sn-glycerol 3-phosphate in the cytosol. stearoyl-1-acylglycerol-3-phosphate O-acyltransferase (EC 2.3.1.51), encoded by 360105.10.peg.471 or 360105.10.peg.1067.
- CTP + H+ + 1,2-dioctadecanoyl-sn-glycerol 3-phosphate → CDP-1,2-dioctadecanoylglycerol + Diphosphate in the cytosol. CDP-diacylglycerol synthetase (n-C18:0) (EC 2.7.7.41), encoded by 360105.10.peg.1799 or 360105.10.peg.472.
- CDP-1,2-dioctadecanoylglycerol + Glycerol 3-phosphate → CMP + H+ + Phosphatidylglycerophosphate (dioctadecanoyl, n-C18:0) in the cytosol. Phosphatidylglycerol synthase (n-C18:0) (EC 2.7.8.5), encoded by 360105.10.peg.953 or 360105.10.peg.470.
- H2O + Phosphatidylglycerophosphate (dioctadecanoyl, n-C18:0) → Phosphatidylglycerol (dioctadecanoyl, n-C18:0) + phosphate in the cytosol. phosphatidylglycerol phosphate phosphatase (n-C18:0) (EC 3.1.3.27), encoded by 360105.10.peg.1408.
- 2 Phosphatidylglycerol (dioctadecanoyl, n-C18:0) ⇌ cardiolipin (tetraoctadecanoyl, n-C18:0) + Glycerol in the cytosol. stearoyl-cardiolipin synthase (EC 2.7.8.-), no gene assigned.
- 2 Phosphatidylglycerol (14-methyl-hexadecanoyl, anteiso-C17) ⇌ cardiolipin (14-methyl-hexadecanoyl, anteiso-C17) + Glycerol in the cytosol. anteisoheptadecanoyl-cardiolipin synthase (EC 2.7.8.-), no gene assigned.
- 2 Phosphatidylglycerol (15-methyl-hexadecanoyl, iso-C17) ⇌ cardiolipin (15-methyl-hexadecanoyl, iso-C17) + Glycerol in the cytosol. isoheptadecanoyl-cardiolipin synthase (EC 2.7.8.-), no gene assigned.
- ATP + Glycerol → ADP + Glycerol 3-phosphate + H+ in the cytosol. Glycerol Kinase (EC 2.7.1.30), no gene assigned.
- Dodecanoyl-ACP (n-C12:0ACP) + Glycerol 3-phosphate → 1-acyl-sn-glycerol 3-phosphate(2-) + acyl carrier protein in the cytosol. glycerol-3-phosphate acyltransferase (C12:0) (EC 2.3.1.15), encoded by 360105.10.peg.1641 and 360105.10.peg.1636.
- 1-acyl-sn-glycerol 3-phosphate(2-) + Dodecanoyl-ACP (n-C12:0ACP) → acyl carrier protein + 1,2-didodecanoyl-sn-glycerol 3-phosphate in the cytosol. 1-tetradecanoyl-sn-glycerol 3-phosphate O-acyltransferase (n-C12:0) (EC 2.3.1.51), encoded by 360105.10.peg.471 or 360105.10.peg.1067.
- CTP + H+ + 1,2-didodecanoyl-sn-glycerol 3-phosphate → CDP-1,2-didodecanoylglycerol + Diphosphate in the cytosol. CDP-diacylglycerol synthetase (n-C12:0) (EC 2.7.7.41), encoded by 360105.10.peg.1799 or 360105.10.peg.472.
- CDP-1,2-didodecanoylglycerol + Glycerol 3-phosphate → CMP + H+ + Phosphatidylglycerophosphate (didodecanoyl, n-C12:0) in the cytosol. Phosphatidylglycerol synthase (n-C12:0) (EC 2.7.8.5), encoded by 360105.10.peg.953 or 360105.10.peg.470.
- H2O + Phosphatidylglycerophosphate (didodecanoyl, n-C12:0) → Phosphatidylglycerol (didodecanoyl, n-C12:0) + phosphate in the cytosol. phosphatidylglycerol phosphate phosphatase (n-C14:0) (EC 3.1.3.27), encoded by 360105.10.peg.1408.
- H2O + Phosphatidylglycerol (didodecanoyl, n-C12:0) → 2-Acyl-sn-glycero-3-phosphoglycerol (n-C12:0) + laurate + H+ in the cytosol. Phospholipase A1 (phosphatidylglycerol, n-C12:0) (EC 3.1.1.32), encoded by 360105.10.peg.1814.
- H2O + Phosphatidylglycerol (didodecanoyl, n-C12:0) → 1-Acyl-sn-glycero-3-phosphoglycerol (n-C12:0) + laurate + H+ in the cytosol. Phospholipase A2 (phosphatidylglycerol, n-C12:0) (EC 3.1.1.4), encoded by 360105.10.peg.1814.
- CDP-1,2-didodecanoylglycerol + L-serine → CMP + H+ + phosphatidylserine (didodecanoyl, n-C12:0) in the cytosol. Phosphatidylserine syntase (n-C12:0) (EC 2.7.8.8), encoded by 360105.10.peg.453.
- H+ + phosphatidylserine (didodecanoyl, n-C12:0) → CO2 + phosphatidylethanolamine (didodecanoyl, n-C12:0) in the cytosol. Phosphatidylserine decarboxylase (n-C12:0) (EC 4.1.1.65), encoded by 360105.10.peg.672.
- H2O + phosphatidylethanolamine (didodecanoyl, n-C12:0) → 2-Acyl-sn-glycero-3-phosphoethanolamine (n-C12:0) + laurate + H+ in the cytosol. Phospholipase A1 (phosphatidylethanolamine, n-C12:0) (EC 3.1.1.32), encoded by 360105.10.peg.1814.
- H2O + phosphatidylethanolamine (didodecanoyl, n-C12:0) → 1-Acyl-sn-glycero-3-phosphoethanolamine (n-C12:0) + laurate + H+ in the cytosol. Phospholipase A2 (phosphatidylethanolamine, n-C12:0) (EC 3.1.1.4), encoded by 360105.10.peg.1814.
- H2O + 1,2-didodecanoyl-sn-glycerol 3-phosphate → 2-dodecanoyl-sn-glycerol 3-phosphate + laurate in the cytosol. Phospholipase A1 (phosphatidate, n-C12:0) (EC 3.1.1.32), encoded by 360105.10.peg.1814.
- H2O + 1,2-didodecanoyl-sn-glycerol 3-phosphate → 1-acyl-sn-glycerol 3-phosphate(2-) + laurate + H+ in the cytosol. Phospholipase A2 (phosphatidate, n-C12:0) (EC 3.1.1.4), encoded by 360105.10.peg.1814.
- Glycerol 3-phosphate + Myristoyl-ACP (n-C14:0ACP) → 1-tetradecanoyl-sn-glycerol 3-phosphate + acyl carrier protein in the cytosol. glycerol-3-phosphate acyltransferase (C14:0) (EC 2.3.1.15), encoded by 360105.10.peg.1641 and 360105.10.peg.1636.
- Glycerol 3-phosphate + cis-tetradec-7-enoyl-[acyl-carrier protein] (n-C14:1) → 1-tetradec-7-enoyl-sn-glycerol 3-phosphate + acyl carrier protein in the cytosol. glycerol-3-phosphate acyltransferase (C14:1) (EC 2.3.1.15), encoded by 360105.10.peg.1641 and 360105.10.peg.1636.
- 1-tetradec-7-enoyl-sn-glycerol 3-phosphate + cis-tetradec-7-enoyl-[acyl-carrier protein] (n-C14:1) → acyl carrier protein + 1,2-ditetradec-7-enoyl-sn-glycerol 3-phosphate in the cytosol. 1-tetradec-7-enoyl-sn-glycerol 3-phosphate O-acyltransferase (n-C14:1) (EC 2.3.1.51), encoded by 360105.10.peg.471 or 360105.10.peg.1067.
- CTP + H+ + 1,2-ditetradec-7-enoyl-sn-glycerol 3-phosphate → CDP-1,2-ditetradec-7-enoylglycerol + Diphosphate in the cytosol. CDP-diacylglycerol synthetase (n-C14:1) (EC 2.7.7.41), encoded by 360105.10.peg.1799 or 360105.10.peg.472.
- CDP-1,2-ditetradec-7-enoylglycerol + Glycerol 3-phosphate → CMP + H+ + Phosphatidylglycerophosphate (ditetradec-7-enoyl, n-C14:1) in the cytosol. Phosphatidylglycerol synthase (n-C14:1) (EC 2.7.8.5), encoded by 360105.10.peg.953 or 360105.10.peg.470.
- H2O + Phosphatidylglycerophosphate (ditetradec-7-enoyl, n-C14:1) → Phosphatidylglycerol (ditetradec-7-enoyl, n-C14:1) + phosphate in the cytosol. phosphatidylglycerol phosphate phosphatase (n-C14:1) (EC 3.1.3.27), encoded by 360105.10.peg.1408.
- H2O + Phosphatidylglycerol (ditetradec-7-enoyl, n-C14:1) → 2-Acyl-sn-glycero-3-phosphoglycerol (n-C14:1) + H+ + tetradecenoate (n-C14:1) in the cytosol. Phospholipase A1 (phosphatidylglycerol, n-C14:1) (EC 3.1.1.32), encoded by 360105.10.peg.1814.
- H2O + Phosphatidylglycerol (ditetradec-7-enoyl, n-C14:1) → 1-Acyl-sn-glycero-3-phosphoglycerol (n-C14:1) + H+ + tetradecenoate (n-C14:1) in the cytosol. Phospholipase A2 (phosphatidylglycerol, n-C14:1) (EC 3.1.1.4), encoded by 360105.10.peg.1814.
- CDP-1,2-ditetradec-7-enoylglycerol + L-serine → CMP + H+ + phosphatidylserine (ditetradec-7-enoyl, n-C14:1) in the cytosol. Phosphatidylserine syntase (n-C14:1) (EC 2.7.8.8), encoded by 360105.10.peg.453.
- H+ + phosphatidylserine (ditetradec-7-enoyl, n-C14:1) → CO2 + phosphatidylethanolamine (ditetradec-7-enoyl, n-C14:1) in the cytosol. Phosphatidylserine decarboxylase (n-C14:1) (EC 4.1.1.65), encoded by 360105.10.peg.672.
- H2O + phosphatidylethanolamine (ditetradec-7-enoyl, n-C14:1) → 2-Acyl-sn-glycero-3-phosphoethanolamine (n-C14:1) + H+ + tetradecenoate (n-C14:1) in the cytosol. Phospholipase A1 (phosphatidylethanolamine, n-C14:1) (EC 3.1.1.32), encoded by 360105.10.peg.1814.
- H2O + phosphatidylethanolamine (ditetradec-7-enoyl, n-C14:1) → 1-Acyl-sn-glycero-3-phosphoethanolamine (n-C14:1) + H+ + tetradecenoate (n-C14:1) in the cytosol. Phospholipase A2 (phosphatidylethanolamine, n-C14:1) (EC 3.1.1.4), encoded by 360105.10.peg.1814.
- H2O + 1,2-ditetradec-7-enoyl-sn-glycerol 3-phosphate → 2-tetradec-7-enoyl-sn-glycerol 3-phosphate + tetradecenoate (n-C14:1) in the cytosol. Phospholipase A1 (phosphatidate, n-C14:1) (EC 3.1.1.32), encoded by 360105.10.peg.1814.
- H2O + 1,2-ditetradec-7-enoyl-sn-glycerol 3-phosphate → 1-tetradec-7-enoyl-sn-glycerol 3-phosphate + H+ + tetradecenoate (n-C14:1) in the cytosol. Phospholipase A2 (phosphatidate, n-C14:1) (EC 3.1.1.4), encoded by 360105.10.peg.1814.
- Glycerol 3-phosphate + Palmitoyl-ACP (n-C16:0ACP) → 1-hexadecanoyl-sn-glycerol 3-phosphate + acyl carrier protein in the cytosol. glycerol-3-phosphate acyltransferase (C16:0) (EC 2.3.1.15), encoded by 360105.10.peg.1641 and 360105.10.peg.1636.
- 1-hexadecanoyl-sn-glycerol 3-phosphate + Palmitoyl-CoA (n-C16:0CoA) → CoA + 1,2-dihexadecanoyl-sn-glycerol 3-phosphate in the cytosol. palmitoyl-1-acylglycerol-3-phosphate O-acyltransferase (EC 2.3.1.51), encoded by 360105.10.peg.471 or 360105.10.peg.1067.
- CTP + H+ + 1,2-dihexadecanoyl-sn-glycerol 3-phosphate → CDP-1,2-dihexadecanoylglycerol + Diphosphate in the cytosol. CDP-diacylglycerol synthetase (n-C16:0) (EC 2.7.7.41), encoded by 360105.10.peg.1799 or 360105.10.peg.472.
- CDP-1,2-dihexadecanoylglycerol + Glycerol 3-phosphate → CMP + H+ + Phosphatidylglycerophosphate (dihexadecanoyl, n-C16:0) in the cytosol. Phosphatidylglycerol synthase (n-C16:0) (EC 2.7.8.5), encoded by 360105.10.peg.953 or 360105.10.peg.470.
- H2O + Phosphatidylglycerophosphate (dihexadecanoyl, n-C16:0) → Phosphatidylglycerol (dihexadecanoyl, n-C16:0) + phosphate in the cytosol. phosphatidylglycerol phosphate phosphatase (n-C16:0) (EC 3.1.3.27), encoded by 360105.10.peg.1408.
- H2O + Phosphatidylglycerol (dihexadecanoyl, n-C16:0) → 2-Acyl-sn-glycero-3-phosphoglycerol (n-C16:0) + H+ + Hexadecanoate (n-C16:0) in the cytosol. Phospholipase A1 (phosphatidylglycerol, n-C16:0) (EC 3.1.1.32), encoded by 360105.10.peg.1814.
- H2O + Phosphatidylglycerol (dihexadecanoyl, n-C16:0) → 1-Acyl-sn-glycero-3-phosphoglycerol (n-C16:0) + H+ + Hexadecanoate (n-C16:0) in the cytosol. Phospholipase A2 (phosphatidylglycerol, n-C16:0) (EC 3.1.1.4), encoded by 360105.10.peg.1814.
- CDP-1,2-dihexadecanoylglycerol + L-serine → CMP + H+ + phosphatidylserine (dihexadecanoyl, n-C16:0) in the cytosol. Phosphatidylserine syntase (n-C16:0) (EC 2.7.8.8), encoded by 360105.10.peg.453.
- H+ + phosphatidylserine (dihexadecanoyl, n-C16:0) → CO2 + phosphatidylethanolamine (dihexadecanoyl, n-C16:0) in the cytosol. Phosphatidylserine decarboxylase (n-C16:0) (EC 4.1.1.65), encoded by 360105.10.peg.672.
- H2O + phosphatidylethanolamine (dihexadecanoyl, n-C16:0) → 2-Acyl-sn-glycero-3-phosphoethanolamine (n-C16:0) + H+ + Hexadecanoate (n-C16:0) in the cytosol. Phospholipase A1 (phosphatidylethanolamine, n-C16:0) (EC 3.1.1.32), encoded by 360105.10.peg.1814.
- H2O + phosphatidylethanolamine (dihexadecanoyl, n-C16:0) → 1-Acyl-sn-glycero-3-phosphoethanolamine (n-C16:0) + H+ + Hexadecanoate (n-C16:0) in the cytosol. Phospholipase A2 (phosphatidylethanolamine, n-C16:0) (EC 3.1.1.4), encoded by 360105.10.peg.1814.
- H2O + 1,2-dihexadecanoyl-sn-glycerol 3-phosphate → 2-hexadecanoyl-sn-glycerol 3-phosphate + Hexadecanoate (n-C16:0) in the cytosol. Phospholipase A1 (phosphatidate, n-C16:0) (EC 3.1.1.32), encoded by 360105.10.peg.1814.
- H2O + 1,2-dihexadecanoyl-sn-glycerol 3-phosphate → 1-hexadecanoyl-sn-glycerol 3-phosphate + H+ + Hexadecanoate (n-C16:0) in the cytosol. Phospholipase A2 (phosphatidate, n-C16:0) (EC 3.1.1.4), encoded by 360105.10.peg.1814.
- 1-hexadecanoyl-sn-glycerol 3-phosphate + Palmitoyl-ACP (n-C16:0ACP) → acyl carrier protein + 1,2-dihexadecanoyl-sn-glycerol 3-phosphate in the cytosol. 1-hexadecanoyl-sn-glycerol 3-phosphate O-acyltransferase (n-C16:0) (EC 2.3.1.51), encoded by 360105.10.peg.471 or 360105.10.peg.1067.
- Glycerol 3-phosphate + cis-hexadec-9-enoyl-[acyl-carrier protein] (n-C16:1) → 1-hexadec-9-enoyl-sn-glycerol 3-phosphate + acyl carrier protein in the cytosol. glycerol-3-phosphate acyltransferase (C16:1) (EC 2.3.1.15), encoded by 360105.10.peg.1641 and 360105.10.peg.1636.
- 1-hexadec-9-enoyl-sn-glycerol 3-phosphate + cis-hexadec-9-enoyl-[acyl-carrier protein] (n-C16:1) → acyl carrier protein + 1,2-dihexadec-9-enoyl-sn-glycerol 3-phosphate in the cytosol. 1-hexadec-7-enoyl-sn-glycerol 3-phosphate O-acyltransferase (n-C16:1) (EC 2.3.1.51), encoded by 360105.10.peg.471 or 360105.10.peg.1067.
- CTP + H+ + 1,2-dihexadec-9-enoyl-sn-glycerol 3-phosphate → CDP-1,2-dihexadec-9-enoylglycerol + Diphosphate in the cytosol. CDP-diacylglycerol synthetase (n-C16:1) (EC 2.7.7.41), encoded by 360105.10.peg.1799 or 360105.10.peg.472.
- CDP-1,2-dihexadec-9-enoylglycerol + Glycerol 3-phosphate → CMP + H+ + Phosphatidylglycerophosphate (dihexadec-9-enoyl, n-C16:1) in the cytosol. Phosphatidylglycerol synthase (n-C16:1) (EC 2.7.8.5), encoded by 360105.10.peg.953 or 360105.10.peg.470.
- H2O + Phosphatidylglycerophosphate (dihexadec-9-enoyl, n-C16:1) → Phosphatidylglycerol (dihexadec-9-enoyl, n-C16:1) + phosphate in the cytosol. phosphatidylglycerol phosphate phosphatase (n-C16:1) (EC 3.1.3.27), encoded by 360105.10.peg.1408.
- H2O + Phosphatidylglycerol (dihexadec-9-enoyl, n-C16:1) → 2-Acyl-sn-glycero-3-phosphoglycerol (n-C16:1) + H+ + Hexadecenoate (n-C16:1) in the cytosol. Phospholipase A1 (phosphatidylglycerol, n-C16:1) (EC 3.1.1.32), encoded by 360105.10.peg.1814.
- H2O + Phosphatidylglycerol (dihexadec-9-enoyl, n-C16:1) → 1-Acyl-sn-glycero-3-phosphoglycerol (n-C16:1) + H+ + Hexadecenoate (n-C16:1) in the cytosol. Phospholipase A2 (phosphatidylglycerol, n-C16:1) (EC 3.1.1.4), encoded by 360105.10.peg.1814.
- CDP-1,2-dihexadec-9-enoylglycerol + L-serine → CMP + H+ + phosphatidylserine (dihexadec-9-enoyl, n-C16:1) in the cytosol. Phosphatidylserine syntase (n-C16:1) (EC 2.7.8.8), encoded by 360105.10.peg.453.
- H+ + phosphatidylserine (dihexadec-9-enoyl, n-C16:1) → CO2 + phosphatidylethanolamine (dihexadec-9enoyl, n-C16:1) in the cytosol. Phosphatidylserine decarboxylase (n-C16:1) (EC 4.1.1.65), encoded by 360105.10.peg.672.
- H2O + phosphatidylethanolamine (dihexadec-9enoyl, n-C16:1) → 2-Acyl-sn-glycero-3-phosphoethanolamine (n-C16:1) + H+ + Hexadecenoate (n-C16:1) in the cytosol. Phospholipase A1 (phosphatidylethanolamine, n-C16:1) (EC 3.1.1.32), encoded by 360105.10.peg.1814.
- H2O + phosphatidylethanolamine (dihexadec-9enoyl, n-C16:1) → 1-Acyl-sn-glycero-3-phosphoethanolamine (n-C16:1) + H+ + Hexadecenoate (n-C16:1) in the cytosol. Phospholipase A2 (phosphatidylethanolamine, n-C16:1) (EC 3.1.1.4), encoded by 360105.10.peg.1814.
- H2O + 1,2-dihexadec-9-enoyl-sn-glycerol 3-phosphate → 2-hexadec-9-enoyl-sn-glycerol 3-phosphate + Hexadecenoate (n-C16:1) in the cytosol. Phospholipase A1 (phosphatidate, n-C16:1) (EC 3.1.1.32), encoded by 360105.10.peg.1814.
- H2O + 1,2-dihexadec-9-enoyl-sn-glycerol 3-phosphate → 1-hexadec-9-enoyl-sn-glycerol 3-phosphate + H+ + Hexadecenoate (n-C16:1) in the cytosol. Phospholipase A2 (phosphatidate, n-C16:1) (EC 3.1.1.4), encoded by 360105.10.peg.1814.
- Glycerol 3-phosphate + Octadecanoyl-ACP (n-C18:0ACP) → 1-octadecanoyl-sn-glycerol 3-phosphate + acyl carrier protein in the cytosol. glycerol-3-phosphate acyltransferase (C18:0) (EC 2.3.1.15), encoded by 360105.10.peg.1641 and 360105.10.peg.1636.
- 1-octadecanoyl-sn-glycerol 3-phosphate + Octadecanoyl-ACP (n-C18:0ACP) → acyl carrier protein + 1,2-dioctadecanoyl-sn-glycerol 3-phosphate in the cytosol. 1-octadecanoyl-sn-glycerol 3-phosphate O-acyltransferase (n-C18:0) (EC 2.3.1.51), encoded by 360105.10.peg.471 or 360105.10.peg.1067.